De Novo Triacylglycerol Biosynthesis TG(i-20:0/a-17:0/i-16:0) (SMP0103874, PW104914)

Organism: Mus musculus
Category: Metabolic
Propagated by homology from PW041198

Description
A triglyceride (TG, triacylglycerol, TAG, or triacylglyceride) is an ester derived from glycerol and three fatty acids. Triglycerides are the main constituents of body fat in humans and other animals, as well as vegetable fat. They are also present in the blood to enable the bidirectional transference of adipose fat and blood glucose from the liver, and are a major component of human skin oils (Wikipedia). De novo biosynthesis of triglycerides is also known as the phosphatidic acid pathway, and it is mainly associated with the liver and adipose tissue. All membrane-localized enzymes are coloured dark green in the image. First, dihydroxyacetone phosphate (or glycerone phosphate) from glycolysis is used by the cytosolic enzyme glycerol-3-phosphate dehydrogenase [NAD(+)] to synthesize sn-glycerol 3-phosphate. Second, the mitochondrial outer membrane enzyme glycerol-3-phosphate acyltransferase esterifies an acyl-group to the sn-1 position of sn-glycerol 3-phosphate to form 1-acyl-sn-glycerol 3-phosphate (lysophosphatidic acid or LPA). The next three steps are localized to the endoplasmic reticulum membrane. The enzyme 1-acyl-sn-glycerol-3-phosphate acyltransferase converts LPA into phosphatidic acid (1,2-diacyl-sn-glycerol 3-phosphate) by esterifying an acyl-group to the sn-2 position of the glycerol backbone. Next, magnesium-dependent phosphatidate phosphatase catalyzes the conversion of phosphatidic acid into diacylglycerol. Last, the enzyme diacylglycerol O-acyltransferase synthesizes triacylglycerol from diacylglycerol and a fatty acyl-CoA.

Reactions and transport
1. NADH + Dihydroxyacetone phosphate + Hydrogen Ion => NAD + Glycerol 3-phosphate; enzyme: Glycerol-3-phosphate dehydrogenase [NAD(+)], cytoplasmic (Gpd1)
2. Isoeicosanoyl-CoA + Glycerol 3-phosphate => Coenzyme A + LPA(i-20:0/0:0); enzyme: Glycerol-3-phosphate acyltransferase 1, mitochondrial (Gpam)
3. Transport: LPA(i-20:0/0:0) [Mitochondrial Outer Membrane] => LPA(i-20:0/0:0) [Endoplasmic Reticulum Membrane]
4. Anteisoheptadecanoyl-CoA + LPA(i-20:0/0:0) => Coenzyme A + PA(i-20:0/a-17:0); enzyme: 1-acyl-sn-glycerol-3-phosphate acyltransferase beta (Agpat2)
5. Water + PA(i-20:0/a-17:0) => DG(i-20:0/a-17:0/0:0) + Phosphate; enzyme: Phosphatidate phosphatase LPIN1 (Lpin1)
6. Isohexadecanoyl-CoA + DG(i-20:0/a-17:0/0:0) => Coenzyme A + TG(i-20:0/a-17:0/i-16:0); enzyme: Diacylglycerol O-acyltransferase 1 (Dgat1)

Linked pathways
Glycolysis via Dihydroxyacetone phosphate

Proteins
Diacylglycerol O-acyltransferase 1 (Dgat1, Q9Z2A7); Glycerol-3-phosphate acyltransferase 1, mitochondrial (Gpam, Q61586); Phosphatidate phosphatase LPIN1 (Lpin1, Q91ZP3); 1-acyl-sn-glycerol-3-phosphate acyltransferase beta (Agpat2, Q8K3K7); Glycerol-3-phosphate dehydrogenase [NAD(+)], cytoplasmic (Gpd1, P13707)

Metabolites
Anteisoheptadecanoyl-CoA; Coenzyme A; DG(i-20:0/a-17:0/0:0); Dihydroxyacetone phosphate; Glycerol 3-phosphate; Hydrogen Ion; Isoeicosanoyl-CoA; Isohexadecanoyl-CoA; LPA(i-20:0/0:0); NAD; NADH; PA(i-20:0/a-17:0); Phosphate; TG(i-20:0/a-17:0/i-16:0); Water

References
PMID 8944226